A KEGG organism pathway
Organism: Psychrobacter sp. AntiMn-1 (Prokaryotes > Bacteria > other Gammaproteobacteria > Psychrobacter)
Derived from the reference map by orthology, which does not show that the pathway is active here.

Genes
AOT82_305: serine acetyltransferase [K00640; EC 2.3.1.30]
AOT82_2607: hypothetical protein [K13665]

Name of this pathway: Exopolysaccharide biosynthesis - Psychrobacter sp. AntiMn-1
KEGG pathway psya00543
Class: Metabolism > Glycan biosynthesis and metabolism
